One subsystem of ModelinRefCondition_for (SystemsBioinformatics/cbmpy), a genome-scale metabolic model of an organism or community that the file does not name: 22 reactions.
The model file names no subsystems; reactions are grouped by the subsystem or pathway that their identifiers have in BiGG, VMH, KEGG or MetaCyc, so a group may be only a fragment of its pathway.

- ATP + D-Glucose -> ADP + H+ + D-Glucose 6-phosphate in the cytosol. Glucokinase, no gene assigned.
- D-Glycerate 2-phosphate <-> H2O + Phosphoenolpyruvate in the cytosol. enolase (EC 4.2.1.11), no gene assigned.
- ADP + H+ + Phosphoenolpyruvate -> ATP + Pyruvate in the cytosol. pyruvate kinase (EC 2.7.1.40), no gene assigned.
- NAD+ + CoA + Pyruvate -> NADH + CO2 + Acetyl-CoA in the cytosol. pyruvate dehydrogenase (EC 1.2.1, 1.2.1.51, 1.2.4.1), no gene assigned.
- ATP + H2O + Pyruvate -> 2 H+ + Phosphate + AMP + Phosphoenolpyruvate in the cytosol. phosphoenolpyruvate synthase (EC 2.7.9.2), no gene assigned.
- CoA + Pyruvate + 2 Oxidized ferredoxin -> H+ + CO2 + Acetyl-CoA + 2 Reduced ferredoxin in the cytosol. Pyruvate-ferredoxin oxidoreductase (EC 1.2.7.1, 1.2.7.11), no gene assigned.
- D-Glycerate 2-phosphate <-> 3-Phospho-D-glycerate in the cytosol. phosphoglycerate mutase (EC 5.4.2.1, 5.4.2.11, 5.4.2.12), no gene assigned.
- ATP + 3-Phospho-D-glycerate <-> ADP + 3-Phospho-D-glyceroyl phosphate in the cytosol. phosphoglycerate kinase (EC 2.7.2.3), no gene assigned.
- H+ + NADPH + 3-Phospho-D-glyceroyl phosphate -> NADP+ + Phosphate + Glyceraldehyde 3-phosphate in the cytosol. glyceraldehyde-3-phosphate dehydrogenase (NAD(P)+) (phosphorylating) (EC 1.2.1.13, 1.2.1.59), no gene assigned.
- Dihydroxyacetone phosphate <-> Glyceraldehyde 3-phosphate in the cytosol. triose-phosphate isomerase (EC 5.3.1.1), no gene assigned.
- D-Fructose 1,6-bisphosphate <-> Glyceraldehyde 3-phosphate + Dihydroxyacetone phosphate in the cytosol. fructose-bisphosphate aldolase (EC 4.1.2.13), no gene assigned.
- 3-Phospho-D-glyceroyl phosphate <-> H+ + 2,3-Disphospho-D-glycerate in the cytosol. Diphosphoglyceromutase (EC 5.4.2.4), no gene assigned.
- ATP + D-Glucose -> ADP + D-Glucose 6-phosphate + H+ in the cytosol. hexokinase (D-glucose_ATP) (EC 2.7.1.1, 2.7.1.2), no gene assigned.
- D-Glucose 6-phosphate <-> D-Fructose 6-phosphate in the cytosol. Glucose-6-phosphate isomerase (EC 5.3.1.9), no gene assigned.
- ATP + D-Fructose 6-phosphate -> ADP + H+ + D-Fructose 1,6-bisphosphate in the cytosol. Phosphofructokinase (EC 2.7.1.11), no gene assigned.
- H2O + D-Fructose 1,6-bisphosphate -> Phosphate + D-Fructose 6-phosphate in the cytosol. fructose-bisphosphatase (EC 3.1.3.11), no gene assigned.
- NADP+ + Ethanol <-> H+ + NADPH + Acetaldehyde in the cytosol. alcohol dehydrogenase (ethanol, NADP) (EC 1.1.1.1, 1.1.1.184, 1.1.1.2), no gene assigned.
- Phosphate + Glycogen -> D-Glucose 1-phosphate in the cytosol. glycogen phosphorylase, no gene assigned.
- ATP + H+ + D-Glucose 1-phosphate -> Diphosphate + ADPglucose in the cytosol. glucose-1-phosphate adenylyltransferase (EC 2.7.7.27), no gene assigned.
- ADPglucose -> ADP + H+ + Glycogen in the cytosol. glycogen synthase (ADPGlc) (EC 2.4.1.21), no gene assigned.
- Glycogen -> branching glycogen in the cytosol. 1,4-alpha-glucan branching enzyme (glycogen -> bglycogen) (EC 2.4.1.18), no gene assigned.
- Phosphate + branching glycogen -> D-Glucose 1-phosphate in the cytosol. glycogen phosphorylase (EC 2.4.1.1), no gene assigned.

Subsystem: Glycolysis / Gluconeogenesis